# 2-Oxocarboxylic acid metabolism - Acidithiobacillus sp. YTS05
KEGG pathway aciy01210
Organism: Acidithiobacillus sp. YTS05 (Prokaryotes > Bacteria > other Pseudomonadota > Acidithiobacillus)
Projected from a reference pathway through KEGG orthologs, so not all of it need apply to this organism.
Class: Pathway map

2-Oxocarboxylic acids, also called 2-oxo acids and alpha-keto acids, are the most elementary set of metabolites that includes pyruvate (2-oxopropanoate), 2-oxobutanoate, oxaloacetate (2-oxosuccinate) and 2-oxoglutarate. This diagram illustrates the architecture of chain extension and modification reaction modules for 2-oxocarboxylic acids. The chain extension module RM001 is a tricarboxylic pathway where acetyl-CoA derived carbon is used to extend the chain length by one. The chain modification modules RM002 (including RM032) and RM033, together with a reductive amination step (RC00006 or RC00036), generate basic and branched-chain amino acids, respectively. The modification module RM030 is used in the biosynthesis of glucosinolates, a class of plant secondary metabolites, for conversion to oxime followed by addition of thio-glucose moiety. Furthermore, the chain extension from 2-oxoadipate to 2-oxosuberate is followed by coenzyme B biosynthesis in methonogenic archaea.

Valine/isoleucine biosynthesis, pyruvate => valine / 2-oxobutanoate => isoleucine (module M00019, complete in this genome):
(1) Pyruvate => (S)-2-Acetolactate. (S)-2-Acetolactate + CO2 <=> 2 Pyruvate (R00226, EC 2.2.1.6). Catalysed by acetolactate synthase I/II/III large subunit: ilvB (MQE22_03850); acetolactate synthase I/III small subunit: ilvN (MQE22_03855).
(2) (S)-2-Acetolactate <=> 3-Hydroxy-3-methyl-2-oxobutanoic acid (R05071, EC 1.1.1.86). Catalysed by ketol-acid reductoisomerase: ilvC (MQE22_03860).
(3) 3-Hydroxy-3-methyl-2-oxobutanoic acid => (R)-2,3-Dihydroxy-3-methylbutanoate. (R)-2,3-Dihydroxy-3-methylbutanoate + NADP+ <=> 3-Hydroxy-3-methyl-2-oxobutanoic acid + NADPH + H+ (R04440, EC 1.1.1.86). Catalysed by ketol-acid reductoisomerase: ilvC.
* Alternative to steps 2-3: (S)-2-Acetolactate => (R)-2,3-Dihydroxy-3-methylbutanoate. (R)-2,3-Dihydroxy-3-methylbutanoate + NADP+ <=> (S)-2-Acetolactate + NADPH + H+ (R04439, EC 1.1.1.86). Catalysed by ketol-acid reductoisomerase: ilvC.
(4) (R)-2,3-Dihydroxy-3-methylbutanoate => 3-Methyl-2-oxobutanoic acid. (R)-2,3-Dihydroxy-3-methylbutanoate <=> 3-Methyl-2-oxobutanoic acid + H2O (R04441, EC 4.2.1.9). Catalysed by dihydroxy-acid dehydratase: ilvD (MQE22_07540).
(5) 3-Methyl-2-oxobutanoic acid <=> L-Valine. L-Valine + 2-Oxoglutarate <=> 3-Methyl-2-oxobutanoic acid + L-Glutamate (R01214, EC 2.6.1.42). Catalysed by branched-chain amino acid aminotransferase: MQE22_04065.
(6) New starting compound: 2-Oxobutanoate => (S)-2-Aceto-2-hydroxybutanoate. Pyruvate + 2-Oxobutanoate <=> (S)-2-Aceto-2-hydroxybutanoate + CO2 (R08648, EC 2.2.1.6). Catalysed by acetolactate synthase I/II/III large subunit: ilvB; acetolactate synthase I/III small subunit: ilvN.
(7) (S)-2-Aceto-2-hydroxybutanoate <=> (R)-3-Hydroxy-3-methyl-2-oxopentanoate (R05069, EC 1.1.1.86). Catalysed by ketol-acid reductoisomerase: ilvC.
(8) (R)-3-Hydroxy-3-methyl-2-oxopentanoate => (R)-2,3-Dihydroxy-3-methylpentanoate. (R)-2,3-Dihydroxy-3-methylpentanoate + NADP+ <=> (R)-3-Hydroxy-3-methyl-2-oxopentanoate + NADPH + H+ (R05068, EC 1.1.1.86). Catalysed by ketol-acid reductoisomerase: ilvC.
(9) (R)-2,3-Dihydroxy-3-methylpentanoate => (S)-3-Methyl-2-oxopentanoic acid. (R)-2,3-Dihydroxy-3-methylpentanoate <=> (S)-3-Methyl-2-oxopentanoic acid + H2O (R05070, EC 4.2.1.9). Catalysed by dihydroxy-acid dehydratase: ilvD.
(10) (S)-3-Methyl-2-oxopentanoic acid <=> L-Isoleucine. L-Isoleucine + 2-Oxoglutarate <=> (S)-3-Methyl-2-oxopentanoic acid + L-Glutamate (R02199, EC 2.6.1.42). Catalysed by branched-chain amino acid aminotransferase: MQE22_04065.

Citrate cycle, first carbon oxidation, oxaloacetate => 2-oxoglutarate (module M00010, complete in this genome):
(1) Oxaloacetate + Acetyl-CoA => Citrate. Citrate + CoA <=> Acetyl-CoA + H2O + Oxaloacetate (R00351, EC 2.3.3.5). Catalysed by 2-methylcitrate synthase: MQE22_12150.
(2) Citrate => Isocitrate. Citrate <=> cis-Aconitate + H2O (R01325, EC 4.2.1.3). Catalysed by aconitate hydratase A / 2-methylisocitrate dehydratase: MQE22_02370. Then: Isocitrate <=> cis-Aconitate + H2O (R01900, EC 4.2.1.3). Catalysed by aconitate hydratase A / 2-methylisocitrate dehydratase: MQE22_02370. Alternatively: Citrate <=> Isocitrate (R01324, EC 4.2.1.3). Catalysed by aconitate hydratase A / 2-methylisocitrate dehydratase: MQE22_02370.
(3) Isocitrate => 2-Oxoglutarate. Isocitrate + NADP+ <=> Oxalosuccinate + NADPH + H+ (R01899, EC 1.1.1.42). Catalysed by isocitrate dehydrogenase: icd (MQE22_02375). Then: Oxalosuccinate <=> 2-Oxoglutarate + CO2 (R00268, EC 1.1.1.42). Catalysed by isocitrate dehydrogenase: icd. Alternatively: Isocitrate + NADP+ <=> 2-Oxoglutarate + CO2 + NADPH + H+ (R00267, EC 1.1.1.42). Catalysed by isocitrate dehydrogenase: icd.

Ornithine biosynthesis, glutamate => ornithine (module M00028, complete in this genome):
(1) L-Glutamate => N-Acetyl-L-glutamate. Acetyl-CoA + L-Glutamate <=> CoA + N-Acetyl-L-glutamate (R00259, EC 2.3.1.1). Catalysed by glutamate N-acetyltransferase / amino-acid N-acetyltransferase: argJ (MQE22_11420); amino-acid N-acetyltransferase: argA (MQE22_07530).
(2) N-Acetyl-L-glutamate => N-Acetyl-L-glutamate 5-phosphate. ATP + N-Acetyl-L-glutamate <=> ADP + N-Acetyl-L-glutamate 5-phosphate (R02649, EC 2.7.2.8). Catalysed by acetylglutamate kinase: argB (MQE22_11220).
(3) N-Acetyl-L-glutamate 5-phosphate => N-Acetyl-L-glutamate 5-semialdehyde. N-Acetyl-L-glutamate 5-semialdehyde + Orthophosphate + NADP+ <=> N-Acetyl-L-glutamate 5-phosphate + NADPH + H+ (R03443, EC 1.2.1.38). Catalysed by N-acetyl-gamma-glutamyl-phosphate reductase: argC (MQE22_12205).
(4) N-Acetyl-L-glutamate 5-semialdehyde => N-Acetylornithine. N-Acetylornithine + 2-Oxoglutarate <=> N-Acetyl-L-glutamate 5-semialdehyde + L-Glutamate (R02283, EC 2.6.1.11). Catalysed by acetylornithine/N-succinyldiaminopimelate aminotransferase: MQE22_10125.
(5) N-Acetylornithine => L-Ornithine. N-Acetylornithine + L-Glutamate <=> L-Ornithine + N-Acetyl-L-glutamate (R02282, EC 2.3.1.35). Catalysed by glutamate N-acetyltransferase / amino-acid N-acetyltransferase: argJ.

Leucine biosynthesis, 2-oxoisovalerate => 2-oxoisocaproate (module M00432, complete in this genome):
(1) 3-Methyl-2-oxobutanoic acid + Acetyl-CoA => alpha-Isopropylmalate. alpha-Isopropylmalate + CoA <=> Acetyl-CoA + 3-Methyl-2-oxobutanoic acid + H2O (R01213, EC 2.3.3.13). Catalysed by 2-isopropylmalate synthase: MQE22_02495.
(2) alpha-Isopropylmalate => (2R,3S)-3-Isopropylmalate. alpha-Isopropylmalate <=> 2-Isopropylmaleate + H2O (R03968, EC 4.2.1.33). Catalysed by 3-isopropylmalate/(R)-2-methylmalate dehydratase large subunit: leuC (MQE22_09465); 3-isopropylmalate/(R)-2-methylmalate dehydratase small subunit: leuD (MQE22_09455). Then: (2R,3S)-3-Isopropylmalate <=> 2-Isopropylmaleate + H2O (R04001, EC 4.2.1.33). Catalysed by 3-isopropylmalate/(R)-2-methylmalate dehydratase large subunit: leuC; 3-isopropylmalate/(R)-2-methylmalate dehydratase small subunit: leuD.
(3) (2R,3S)-3-Isopropylmalate => 4-Methyl-2-oxopentanoate. (2R,3S)-3-Isopropylmalate + NAD+ <=> (2S)-2-Isopropyl-3-oxosuccinate + NADH + H+ (R04426, EC 1.1.1.85). Catalysed by 3-isopropylmalate dehydrogenase: leuB (MQE22_07735). Then: 4-Methyl-2-oxopentanoate + CO2 <=> (2S)-2-Isopropyl-3-oxosuccinate (R01652). Non-enzymatic.

Isoleucine biosynthesis, pyruvate => 2-oxobutanoate (module M00535, partly present):
(1) Pyruvate => (R)-2-Methylmalate. Reaction R07399. No gene is listed for this step.
(2) (R)-2-Methylmalate => 2-Methylmaleate. (R)-2-Methylmalate <=> 2-Methylmaleate + H2O (R03896, EC 4.2.1.35). Catalysed by 3-isopropylmalate/(R)-2-methylmalate dehydratase large subunit: leuC; 3-isopropylmalate/(R)-2-methylmalate dehydratase small subunit: leuD.
(3) 2-Methylmaleate => D-erythro-3-Methylmalate. 2-Methylmaleate + H2O <=> D-erythro-3-Methylmalate (R03898, EC 4.2.1.35). Catalysed by 3-isopropylmalate/(R)-2-methylmalate dehydratase large subunit: leuC; 3-isopropylmalate/(R)-2-methylmalate dehydratase small subunit: leuD.
(4) D-erythro-3-Methylmalate => 2-Oxobutanoate. 2-Oxobutanoate + CO2 + NADH + H+ <=> D-erythro-3-Methylmalate + NAD+ (R00994, EC 1.1.1.85). Catalysed by 3-isopropylmalate dehydrogenase: leuB.

Further reactions:
* L-Aspartate => 4-Phospho-L-aspartate. ATP + L-Aspartate <=> ADP + 4-Phospho-L-aspartate (R00480, EC 2.7.2.4). Catalysed by aspartate kinase: MQE22_10120.
* 4-Phospho-L-aspartate => L-Aspartate 4-semialdehyde. L-Aspartate 4-semialdehyde + Orthophosphate + NADP+ <=> 4-Phospho-L-aspartate + NADPH + H+ (R02291, EC 1.2.1.11). Catalysed by aspartate-semialdehyde dehydrogenase: MQE22_07730.
* Links 2-Oxoglutarate + L-Phenylalanine and L-Glutamate + Phenylpyruvate. L-Phenylalanine + 2-Oxoglutarate <=> Phenylpyruvate + L-Glutamate (R00694, EC 2.6.1.1). Catalysed by aspartate aminotransferase: MQE22_06375.
* Links 2-Oxoglutarate + L-Tyrosine and L-Glutamate + 3-(4-Hydroxyphenyl)pyruvate. L-Tyrosine + 2-Oxoglutarate <=> 3-(4-Hydroxyphenyl)pyruvate + L-Glutamate (R00734, EC 2.6.1.1). Catalysed by aspartate aminotransferase: MQE22_06375.
* 2-Oxoglutarate => Succinyl-CoA. 2-Oxoglutarate + CoA + NAD+ <=> Succinyl-CoA + CO2 + NADH + H+ (R08549, EC 1.2.1.105). Catalysed by dihydrolipoyl dehydrogenase: MQE22_05260.
* 2-Oxoadipate => Glutaryl-CoA. 2-Oxoadipate + CoA + NAD+ <=> Glutaryl-CoA + CO2 + NADH + H+ (R01933, EC 1.2.1.-). Catalysed by dihydrolipoyl dehydrogenase: MQE22_05260.
* Pyruvate => Acetyl-CoA. Pyruvate + CoA + NAD+ <=> Acetyl-CoA + CO2 + NADH + H+ (R00209, EC 1.2.1.104). Catalysed by pyruvate dehydrogenase E1 component subunit alpha: MQE22_06800, pdhA (MQE22_12175); pyruvate dehydrogenase E1 component subunit beta: MQE22_06815, MQE22_12170; dihydrolipoyl dehydrogenase: MQE22_05260.
* 3-Methyl-2-oxobutanoic acid => 2-Methylpropanoyl-CoA. 3-Methyl-2-oxobutanoic acid + CoA + NAD+ <=> 2-Methylpropanoyl-CoA + CO2 + NADH + H+ (R01210, EC 1.2.1.25). Catalysed by dihydrolipoyl dehydrogenase: MQE22_05260.
* 2-Oxobutanoate <=> (S)-2-Aminobutanoate. (S)-2-Aminobutanoate + 2-Oxoglutarate <=> 2-Oxobutanoate + L-Glutamate (R10991, EC 2.6.1.42). Catalysed by branched-chain amino acid aminotransferase: MQE22_04065.
* (S)-3-Methyl-2-oxopentanoic acid => (S)-2-Methylbutanoyl-CoA. (S)-3-Methyl-2-oxopentanoic acid + CoA + NAD+ <=> (S)-2-Methylbutanoyl-CoA + CO2 + NADH + H+ (R03171, EC 1.2.1.25). Catalysed by dihydrolipoyl dehydrogenase: MQE22_05260.
* Oxaloacetate <=> L-Aspartate. L-Aspartate + 2-Oxoglutarate <=> Oxaloacetate + L-Glutamate (R00355, EC 2.6.1.1). Catalysed by aspartate aminotransferase: MQE22_06375.
* alpha-Isopropylmalate => (2R,3S)-3-Isopropylmalate. (2R,3S)-3-Isopropylmalate <=> alpha-Isopropylmalate (R10170, EC 4.2.1.33). Catalysed by 3-isopropylmalate/(R)-2-methylmalate dehydratase large subunit: leuC; 3-isopropylmalate/(R)-2-methylmalate dehydratase small subunit: leuD.
* (2R,3S)-3-Isopropylmalate => 4-Methyl-2-oxopentanoate. (2R,3S)-3-Isopropylmalate + NAD+ <=> 4-Methyl-2-oxopentanoate + CO2 + NADH + H+ (R10052, EC 1.1.1.85). Catalysed by 3-isopropylmalate dehydrogenase: leuB.
* 4-Methyl-2-oxopentanoate <=> L-Leucine. L-Leucine + 2-Oxoglutarate <=> 4-Methyl-2-oxopentanoate + L-Glutamate (R01090, EC 2.6.1.42). Catalysed by branched-chain amino acid aminotransferase: MQE22_04065.
* 4-Methyl-2-oxopentanoate => 3-Methylbutanoyl-CoA. 4-Methyl-2-oxopentanoate + CoA + NAD+ <=> 3-Methylbutanoyl-CoA + CO2 + NADH + H+ (R01651, EC 1.2.1.25). Catalysed by dihydrolipoyl dehydrogenase: MQE22_05260.
* 2-(2'-Methylthio)ethylmalic acid <=> 3-(2'-Methylthio)ethylmalic acid (R08620, EC 4.2.1.170). Catalysed by 3-isopropylmalate/(R)-2-methylmalate dehydratase large subunit: leuC.
* Links 2-Oxo-5-methylthiopentanoic acid and Homomethionine. 2-Oxo-5-methylthiopentanoic acid + L-Amino acid <=> Homomethionine + 2-Oxo acid (R08622, EC 2.6.1.-). Catalysed by branched-chain amino acid aminotransferase: MQE22_04065.
* 2-(3'-Methylthio)propylmalic acid <=> 3-(3'-Methylthio)propylmalic acid (R08624, EC 4.2.1.170). Catalysed by 3-isopropylmalate/(R)-2-methylmalate dehydratase large subunit: leuC.
* Links 2-Oxo-6-methylthiohexanoic acid and Dihomomethionine. 2-Oxo-6-methylthiohexanoic acid + L-Amino acid <=> Dihomomethionine + 2-Oxo acid (R08626, EC 2.6.1.-). Catalysed by branched-chain amino acid aminotransferase: MQE22_04065.
* 2-(4'-Methylthio)butylmalic acid <=> 3-(4'-Methylthio)butylmalic acid (R08628, EC 4.2.1.170). Catalysed by 3-isopropylmalate/(R)-2-methylmalate dehydratase large subunit: leuC.
* 2-(5'-Methylthio)pentylmalic acid <=> 3-(5'-Methylthio)pentylmalic acid (R08634, EC 4.2.1.170). Catalysed by 3-isopropylmalate/(R)-2-methylmalate dehydratase large subunit: leuC.
* 2-(6'-Methylthio)hexylmalic acid <=> 3-(6'-Methylthio)hexylmalic acid (R08641, EC 4.2.1.170). Catalysed by 3-isopropylmalate/(R)-2-methylmalate dehydratase large subunit: leuC.
* 2-(7'-Methylthio)heptylmalic acid <=> 3-(7'-Methylthio)heptylmalic acid (R08645, EC 4.2.1.170). Catalysed by 3-isopropylmalate/(R)-2-methylmalate dehydratase large subunit: leuC.

Modules complete in this genome:
* Valine/isoleucine biosynthesis, pyruvate => valine / 2-oxobutanoate => isoleucine (M00019)
* Ornithine biosynthesis, glutamate => ornithine (M00028)
* Citrate cycle, first carbon oxidation, oxaloacetate => 2-oxoglutarate (M00010)
* Leucine biosynthesis, 2-oxoisovalerate => 2-oxoisocaproate (M00432)
